Nicotinate and nicotinamide metabolism in Lactobacillus taiwanensis
Subsystem of Lactobacillus taiwanensis strain 609u (Tjmoutinho/Lactobacillus), a genome-scale metabolic model of Lactobacillus taiwanensis. It holds 8 reactions and 7 genes.
The model file names no subsystems; reactions are grouped by the subsystem or pathway that their identifiers have in BiGG, VMH, KEGG or MetaCyc, so a group may be only a fragment of its pathway.

1. Nicotinamide amidohydrolase (rxn00938_c), EC 3.5.1.19, 3.5.1.4
   H2O + Nicotinamide -> NH3 + Niacin  (cytosol)
   Genes: 508451_._3_._peg_._1437

2. Nicotinate D-ribonucleotide:diphosphate phosphoribosyltransferase (rxn01265_c), EC 2.4.2.11
   PPi + Nicotinate ribonucleotide <-> PRPP + Niacin  (cytosol)
   Genes: 508451_._3_._peg_._1598

3. Nicotinate-nucleotide:pyrophosphate phosphoribosyltransferase (carboxylating) (rxn02402_c), EC 2.4.2.19
   H+ + PRPP + Quinolinate -> CO2 + PPi + Nicotinate ribonucleotide  (cytosol)
   Genes: 508451_._3_._peg_._1107

4. ATP:nicotinamide-nucleotide adenylyltransferase (rxn02155_c), EC 2.7.7.1, 2.7.7.18
   ATP + Nicotinate ribonucleotide <-> PPi + Deamido-NAD  (cytosol)
   Genes: 508451_._3_._peg_._162 or 508451_._3_._peg_._162

5. deamido-NAD+:ammonia ligase (AMP-forming) (rxn00138_c), EC 6.3.1.5, 6.3.5.1
   ATP + NH3 + Deamido-NAD -> NAD + PPi + AMP + 2 H+  (cytosol)
   Genes: 508451_._3_._peg_._1597

6. ATP:N-ribosylnicotinamide 5'-phosphotransferase (rxn01671_c), EC 2.7.1.22
   ATP + N-Ribosylnicotinamide <-> ADP + H+ + Nicotinamide ribonucleotide  (cytosol)
   Genes: 508451_._3_._peg_._2193

7. ATP:nicotinamide-nucleotide adenylyltransferase (rxn00105_c), EC 2.7.7.1, 2.7.7.18
   ATP + Nicotinamide ribonucleotide <-> NAD + PPi  (cytosol)
   Genes: 508451_._3_._peg_._162

8. ATP:NAD+ 2'-phosphotransferase (rxn00077_c), EC 2.7.1.23
   ATP + NAD <-> NADP + ADP + H+  (cytosol)
   Genes: 508451_._3_._peg_._213

Genes: 508451_._3_._peg_._1107, 508451_._3_._peg_._1437, 508451_._3_._peg_._162, 508451_._3_._peg_._1598, 508451_._3_._peg_._2193, 508451_._3_._peg_._213, 508451_._3_._peg_._1597